Pyrimidine synthesis in Escherichia coli O26 H11 str CVM9942
Subsystem of AGORA2 Escherichia coli O26 H11 str CVM9942, a genome-scale metabolic model of Escherichia coli O26 H11 str CVM9942, version 2.01. It holds 23 reactions and 17 genes.

- 2 ATP + L-glutamine + Water + Bicarbonate => 2 ADP + Carbamoyl phosphate + L-glutamate + 2 proton + hydrogenphosphate in the cytosol. Carbamoyl-Phosphate Synthase (Glutamine-Hydrolysing) (EC 6.3.5.5), encoded by 1165949.3.201_4.peg or 1165949.3.202_1.peg.
- L-aspartate + Carbamoyl phosphate => N-Carbamoyl-L-aspartate + proton + hydrogenphosphate in the cytosol. aspartate carbamoyltransferase (EC 2.1.3.2), encoded by 1165949.3.2125_5.peg.
- (S)-dihydroorotate + Water <=> N-Carbamoyl-L-aspartate + proton in the cytosol. Dihydroorotase (EC 3.5.2.3), encoded by 1165949.3.1974_6.peg.
- ATP + L-glutamine + Water + UTP => ADP + CTP + L-glutamate + 2 proton + hydrogenphosphate in the cytosol. CTP Synthase (Glutamine) (EC 6.3.4.2), encoded by 1165949.3.2700_19.peg.
- (S)-dihydroorotate + Ubiquinone-8 => Orotate + Ubiquinol-8 in the cytosol. dihydoorotic acid dehydrogenase (quinone8) (EC 1.3.5.2), encoded by 1165949.3.3221_12.peg.
- Orotate + 5-Phospho-alpha-D-ribose 1-diphosphate => Orotidine 5-phosphate + Diphosphate in the cytosol. Orotidine-5-phosphate pyrophosphate phosphoribosyltransferase (EC 2.4.2.10), encoded by 1165949.3.4205_13.peg.
- proton + Orotidine 5-phosphate => Carbon dioxide + UMP in the cytosol. Orotidine-5-Phosphate Decarboxylase (EC 4.1.1.23), encoded by 1165949.3.1871_14.peg.
- (S)-dihydroorotate + Menaquinone 8 => Menaquinol 8 + Orotate in the cytosol. dihydroorotic acid (menaquinone-8) (EC 1.3.5.2), encoded by 1165949.3.3221_12.peg.
- ATP + Uridine => ADP + proton + UMP in the cytosol. Uridine Kinase (ATP:Uridine) (EC 2.7.1.213, 2.7.1.48), encoded by BC14_RS26185.
- Cytidine + dCTP => CMP + dCDP + proton in the cytosol. cytidine kinase (dCTP:Cytidine) (EC 2.7.1.48), encoded by BC14_RS26185.
- Cytidine + dUTP => CMP + dUDP + proton in the cytosol. cytidine kinase (dUTP:Cytidine) (EC 2.7.1.48), encoded by BC14_RS26185.
- Cytidine + dATP => CMP + dADP + proton in the cytosol. cytidine kinase (dATP:Cytidine) (EC 2.7.1.48), encoded by BC14_RS26185.
- Cytidine + dGTP => CMP + dGDP + proton in the cytosol. cytidine kinase (dGTP:Cytidine) (EC 2.7.1.48), encoded by BC14_RS26185.
- Cytidine + dTTP => CMP + dTDP + proton in the cytosol. cytidine kinase (dTTP:Cytidine) (EC 2.7.1.48), encoded by BC14_RS26185.
- GTP + Uridine => GDP + proton + UMP in the cytosol. uridine kinase (GTP:Uridine) (EC 2.7.1.48), encoded by BC14_RS26185.
- ITP(3-) + Uridine => proton + IDP(3-) + UMP in the cytosol. uridine kinase (ITP:Uridine) (EC 2.7.1.48), encoded by BC14_RS26185.
- Uridine + UTP => proton + UDP + UMP in the cytosol. uridine kinase (UTP:Uridine) (EC 2.7.1.48), encoded by BC14_RS26185.
- dCTP + Uridine => dCDP + proton + UMP in the cytosol. uridine kinase (dCTP:Uridine) (EC 2.7.1.48), encoded by BC14_RS26185.
- dUTP + Uridine => dUDP + proton + UMP in the cytosol. uridine kinase (dUTP:Uridine) (EC 2.7.1.48), encoded by BC14_RS26185.
- dATP + Uridine => dADP + proton + UMP in the cytosol. uridine kinase (dATP:Uridine) (EC 2.7.1.48), encoded by BC14_RS26185.
- dGTP + Uridine => dGDP + proton + UMP in the cytosol. uridine kinase (dGTP:Uridine) (EC 2.7.1.48), encoded by BC14_RS26185.
- dTTP + Uridine => dTDP + proton + UMP in the cytosol. uridine kinase (dTTP:Uridine) (EC 2.7.1.48), encoded by BC14_RS26185.
- alpha-D-Ribose 5-phosphate + uracil <=> Water + Pseudouridine 5-phosphate in the cytosol. yUMP synthetase (EC 4.2.1.70), encoded by (BC14_RS24435 and BC14_RS19285) or (BC14_RS01195 and BC14_RS05830 and BC14_RS09860 and BC14_RS24905 and BC14_RS21310 and BC14_RS10220).